Pathway: Pathogenic Escherichia coli infection - Yersinia pseudotuberculosis 1
KEGG pathway ypc05130
Organism: Yersinia pseudotuberculosis 1 (Prokaryotes > Bacteria > Enterobacteria > Yersinia)
Projected from a reference pathway through KEGG orthologs, so not all of it need apply to this organism.
Class: Human Diseases > Infectious disease: bacterial

## Genes
gap (BZ23_1646): glyceraldehyde-3-phosphate dehydrogenase, type I [K00134; EC 1.2.1.12]
eprI (BZ23_3958): type III secretion apparatus needle protein [K03221]
